S62_minglc_871_04-11-2021 (andreas-wagner-uzh/community-assembly-2022): Phenylalanine, tyrosine and tryptophan biosynthesis
Organism: an organism or community that the file does not name
3 reactions.
The model file names no subsystems; reactions are grouped by the subsystem or pathway that their identifiers have in BiGG, VMH, KEGG or MetaCyc, so a group may be only a fragment of its pathway.

1. Shikimate:pyrroloquinoline-quinone 5-oxidoreductase (R02415)
   Pyrroloquinoline-quinone + skm <=> PQQH2 + 3dhsk  (cytosol)

2. Quinate:pyrroloquinoline-quinone 5-oxidoreductase (R01873)
   Pyrroloquinoline-quinone + quin <=> 3dhq + PQQH2  (cytosol)

3. Chorismate pyruvate-lyase (amino-accepting) (R00985)
   NH3 + chor => H2O + Pyruvate + anth  (cytosol)